One subsystem of AGORA2 Bifidobacterium longum subsp longum CMCC P0001, a genome-scale metabolic model of Bifidobacterium longum subsp longum CMCC P0001, version 2.01: 4 reactions and 6 genes.

1. Glyoxylate Oxidase
   glyoxylate + H2O + NAD+ => 2 H+ + NADH + oxalate(2-)  (cytosol)
   Genes: WP_007057656.1 or F778_RS0109645
   MetaNetX MNXR100304

2. Glycerate Kinase, EC 2.7.1.165, 2.7.1.31
   ATP + D-glycerate => D-Glycerate 2-phosphate + ADP + H+  (cytosol)
   Genes: F778_RS0101570
   KEGG R08572; MetaNetX MNXR100329

3. lacaldehyde reductase (S-propane-1,2-diol forming), EC 1.1.1.77
   H+ + (S)-lactaldehyde + NADH <=> (S)-propane-1,2-diol + NAD+  (cytosol)
   Genes: (WP_013141249.1 or F778_RS0102875) or (F778_RS0102875 or WP_013141249.1)
   Rhea 15936; KEGG R02258; MetaNetX MNXR95714

4. Phosphoglycolate Phosphatase, EC 3.1.3.18
   2-phosphonatoglycolate(3-) + H2O => glycolate + phosphate  (cytosol)
   Genes: F778_RS0101380
   MetaNetX MNXR4193

Subsystem: Glyoxylate and dicarboxylate metabolism